One subsystem of Smeli (uditakankananonononono/mega27-02-virtual-cell), a genome-scale metabolic model of Sinorhizobium meliloti 1021: 17 reactions and 10 genes.
The model file names no subsystems; reactions are grouped by the subsystem or pathway that their identifiers have in BiGG, VMH, KEGG or MetaCyc, so a group may be only a fragment of its pathway.

1. Tetrahydrodipicolinate acetyltransferase, EC 2.3.1.-, 2.3.1.89
   Acetyl-CoA + H2O + 2,3,4,5-Tetrahydrodipicolinate ⇌ N Acetyl L 2 amino 6 oxopimelate + CoA  (cytosol)

2. Acetyl L L diaminopimelate aminotransferase
   N Acetyl L 2 amino 6 oxopimelate + L-Glutamate → N6 Acetyl LL 2 6 diaminopimelate + 2-Oxoglutarate  (cytosol)
   Genes: SMc02251

3. N6 acetyl LL 2 6 diaminoheptanedioate amidohydrolase
   N6 Acetyl LL 2 6 diaminopimelate + H2O ⇌ LL-2,6-Diaminoheptanedioate + Acetate  (cytosol)

4. Histidinol phosphate transaminase, EC 2.6.1.9
   L-Glutamate + 3-(Imidazol-4-yl)-2-oxopropyl phosphate ⇌ 2-Oxoglutarate + L-Histidinol phosphate  (cytosol)
   Genes: SMa0387

5. Arginase, EC 3.5.3.1
   L-Arginine + H2O → L Ornithine + Urea  (cytosol)
   Genes: SMc03091

6. Ornithine carbamoyltransferase, EC 2.1.3.3
   Carbamoyl phosphate + L Ornithine ⇌ L-Citrulline + H+ + Phosphate  (cytosol)
   Genes: SMc02137

7. 3 hydroxyisobutyryl CoA hydrolase, EC 3.1.2.4
   H2O + S 3 Hydroxyisobutyryl CoA C25H38N7O18P3S → 3-Hydroxy-2-methylpropanoate + CoA + 2 H+  (cytosol)

8. 3 hydroxyisobutyrate dehydrogenase
   3-Hydroxy-2-methylpropanoate + NAD+ → 2-Methyl-3-oxopropanoate + H+ + NADH  (cytosol)
   Genes: SM_b20751 or SMc00133

9. Phosphoribosyl AMP cyclohydrolase, EC 3.5.4.19
   H2O + 1-(5-Phosphoribosyl)-AMP → 1-(5-Phosphoribosyl)-5-[(5-phosphoribosylamino)methylideneamino]imidazole-4-carboxamide  (cytosol)
   Genes: SMc02568

10. 5 deoxyribos 5 ylhomocysteinase, EC 4.4.1.21
   H2O + S-Ribosyl-L-homocysteine → L-Homocysteine + D-Ribose  (cytosol)

11. Sulfinoalanine decarboxylase, EC 4.1.1.15, 4.1.1.29
   L-Cysteate + H+ → CO2 + Taurine  (cytosol)

12. Tryptophanase  L cysteine, EC 4.4.1.1, 4.4.1.28, 4.4.1.8
   L-Cysteine + H2O → Hydrogen sulfide + Ammonium + Pyruvate  (cytosol)
   Genes: SMc01666

13. 2 keto 4 methylthiobutyrate transamination
   2-keto-4-methylthiobutyrate + L-Aspartate → L-Methionine + Oxaloacetate  (cytosol)

14. L methionine R oxide  H2O2
   Hydrogen peroxide + L-Methionine → H2O + L methionine R oxide  (cytosol)
   Genes: SMa1894

15. L methionine R oxide reductase  trdrd
   L methionine R oxide + Reduced thioredoxin → H2O + L-Methionine + Oxidized thioredoxin  (cytosol)
   Genes: SMa1894

16. L methionine S oxide reductase  H2O2
   Hydrogen peroxide + L-Methionine → H2O + L Methionine S oxide  (cytosol)
   Genes: SMc02467

17. L methionine S oxide reductase  trdrd, EC 1.8.4.13, 1.8.4.14
   L Methionine S oxide + Reduced thioredoxin → H2O + L-Methionine + Oxidized thioredoxin  (cytosol)
   Genes: SMa1894 or SMc02467

Subsystem: Amino acids and related molecules